P3_C8 (Mvgnu/glyclact): Alternate Carbon and Nitrogen source, Dipeptide Metabolism
Organism: an organism or community that the file does not name
13 reactions and 1 gene.
The model file names no subsystems; reactions are grouped by the subsystem or pathway that their identifiers have in BiGG, VMH, KEGG or MetaCyc, so a group may be only a fragment of its pathway.

reaction | equation | compartment | EC | gene rule | PMID
AMPTASEAH: Aminopeptidase  Ala His | L alaninylhistidine + H2O -> L-Alanine + L-Histidine | cytosol | - | BCBOFKEN_02395 | -
AMPTASEAL: Aminopeptidase  Ala Leu | L alaninylleucine + H2O -> L-Alanine + L-Leucine | cytosol | - | BCBOFKEN_02395 | -
LEULEULAPc: Hydrolysis of Leucylleucine in the small intestine for cellular uptake | H2O + Leucylleucine <-> 2 L-Leucine | cytosol | 3.4.13 | BCBOFKEN_02395 | -
AMPTASEAT: Aminopeptidase  Ala Thr | L alaninylthreonine + H2O -> L-Alanine + L-Threonine | cytosol | - | BCBOFKEN_02395 | -
AMPTASEATRP: Aminopeptidase  Ala Trp | L alaninyltryptophan + H2O -> L-Alanine + L-Tryptophan | cytosol | - | BCBOFKEN_02395 | -
AMPTASEGGLN: Aminopeptidase  Gly Gln | L glycinylglutamine + H2O -> L-Glutamine + Glycine | cytosol | - | BCBOFKEN_02395 | -
AMPTASEGGLU: Aminopeptidase  Gly Glu | L glycinylglutamate + H2O -> L-Glutamate + Glycine | cytosol | - | BCBOFKEN_02395 | -
AMPTASEGM: Aminopeptidase  Gly Met | L Glycinylmethionine + H2O -> Glycine + L-Methionine | cytosol | - | BCBOFKEN_02395 | -
AMPTASEGS: Aminopeptidase  Gly Ser | L glycinylserine + H2O -> Glycine + L-Serine | cytosol | - | BCBOFKEN_02395 | -
AMPTASEHG: Aminopeptidase  His Gly | H2O + L histidinylglycine -> Glycine + L-Histidine | cytosol | - | BCBOFKEN_02395 | -
AMPTASEHH: Aminopeptidase  His His | H2O + L histidinylhistidine -> 2 L-Histidine | cytosol | - | BCBOFKEN_02395 | -
GLYGLYCNc: Hydrolysis of glycylycine for uptake | Glycylglycine + H2O -> 2 Glycine | cytosol | - | BCBOFKEN_02395 | -
GLYPHEHYc: Hydrolysis of glycylphenylalanine | Glycylphenylalanine + H2O -> Glycine + L-Phenylalanine | cytosol | 3.4.11.2 | BCBOFKEN_02395 | -